A KEGG organism pathway
Organism: Escherichia coli W (Prokaryotes > Bacteria > Enterobacteria > Escherichia) (part 2 of 10)
Genes are placed on KEGG's reference pathway by orthology. The organism may not use every step.

Reaction sequence 5
10. 1-(5'-Phosphoribosyl)-5-amino-4-imidazolecarboxamide <=> 1-(5'-Phosphoribosyl)-5-formamido-4-imidazolecarboxamide. 10-Formyltetrahydrofolate + 1-(5'-Phosphoribosyl)-5-amino-4-imidazolecarboxamide <=> Tetrahydrofolate + 1-(5'-Phosphoribosyl)-5-formamido-4-imidazolecarboxamide (R04560, EC 2.1.2.3). Catalysed by phosphoribosylaminoimidazolecarboxamide formyltransferase / IMP cyclohydrolase: purH (ECW_m4366).
11. 1-(5'-Phosphoribosyl)-5-formamido-4-imidazolecarboxamide <=> IMP. IMP + H2O <=> 1-(5'-Phosphoribosyl)-5-formamido-4-imidazolecarboxamide (R01127, EC 3.5.4.10). Catalysed by phosphoribosylaminoimidazolecarboxamide formyltransferase / IMP cyclohydrolase: purH.

Reaction sequence 6
1. beta-D-Glucose 6-phosphate <=> D-Glucono-1,5-lactone 6-phosphate. beta-D-Glucose 6-phosphate + NADP+ <=> D-Glucono-1,5-lactone 6-phosphate + NADPH + H+ (R02736, EC 1.1.1.363, 1.1.1.49). Catalysed by glucose-6-phosphate 1-dehydrogenase: zwf (ECW_m2026). Alternatively: beta-D-Glucose 6-phosphate + NAD+ <=> D-Glucono-1,5-lactone 6-phosphate + NADH + H+ (R10907, EC 1.1.1.363). Catalysed by glucose-6-phosphate 1-dehydrogenase: zwf.
2. D-Glucono-1,5-lactone 6-phosphate <=> 6-Phospho-D-gluconate. D-Glucono-1,5-lactone 6-phosphate + H2O <=> 6-Phospho-D-gluconate (R02035, EC 3.1.1.31). Catalysed by 6-phosphogluconolactonase: pgl (ECW_m0822).
3. 6-Phospho-D-gluconate <=> D-Ribulose 5-phosphate. 6-Phospho-D-gluconate + NADP+ <=> D-Ribulose 5-phosphate + CO2 + NADPH + H+ (R01528, EC 1.1.1.44). Catalysed by 6-phosphogluconate dehydrogenase: gnd (ECW_m2189). Alternatively: 6-Phospho-D-gluconate + NAD+ <=> D-Ribulose 5-phosphate + CO2 + NADH + H+ (R10221, EC 1.1.1.343). Catalysed by 6-phosphogluconate dehydrogenase: gnd.
4. D-Ribulose 5-phosphate <=> D-Xylulose 5-phosphate (R01529, EC 5.1.3.1). Catalysed by ribulose-phosphate 3-epimerase: rpe (ECW_m3641).
5. From the product of step 3: D-Ribulose 5-phosphate <=> D-Ribose 5-phosphate. D-Ribose 5-phosphate <=> D-Ribulose 5-phosphate (R01056, EC 5.3.1.6). Catalysed by ribose 5-phosphate isomerase A: rpiA (ECW_m3169).
6. D-Ribose 5-phosphate + D-Xylulose 5-phosphate <=> Sedoheptulose 7-phosphate + D-Glyceraldehyde 3-phosphate. Sedoheptulose 7-phosphate + D-Glyceraldehyde 3-phosphate <=> D-Ribose 5-phosphate + D-Xylulose 5-phosphate (R01641, EC 2.2.1.1). Catalysed by transketolase: tktB (ECW_m2684), tktA (ECW_m3194).
7. Sedoheptulose 7-phosphate + D-Glyceraldehyde 3-phosphate <=> D-Erythrose 4-phosphate + D-Fructose 6-phosphate (R08575, EC 2.2.1.2). Catalysed by transaldolase: talB (ECW_m0009), talA (ECW_m2683).
8. D-Erythrose 4-phosphate + D-Xylulose 5-phosphate <=> D-Fructose 6-phosphate + D-Glyceraldehyde 3-phosphate. D-Fructose 6-phosphate + D-Glyceraldehyde 3-phosphate <=> D-Erythrose 4-phosphate + D-Xylulose 5-phosphate (R01067, EC 2.2.1.1). Catalysed by transketolase: tktB, tktA.
9. D-Fructose 6-phosphate <=> alpha-D-Glucose 6-phosphate. alpha-D-Glucose 6-phosphate <=> D-Fructose 6-phosphate (R13199, EC 5.3.1.9). Catalysed by glucose-6-phosphate isomerase: pgi (ECW_m4388).
10. alpha-D-Glucose 6-phosphate <=> beta-D-Glucose 6-phosphate (R02739, EC 5.1.3.15, 5.3.1.9). Catalysed by glucose-6-phosphate 1-epimerase: yeaD (ECW_m1949); glucose-6-phosphate isomerase: pgi.

Reaction sequence 7
1. Pyruvate <=> (S)-2-Acetolactate. (S)-2-Acetolactate + CO2 <=> 2 Pyruvate (R00226, EC 2.2.1.6). Catalysed by acetolactate synthase I/II/III large subunit: ilvI (ECW_m0077), ilvB (ECW_m3969), ilvG (ECW_m4067); acetolactate synthase I/III small subunit: ilvH (ECW_m0078), ilvN (ECW_m3968); acetolactate synthase II small subunit: ilvM (ECW_m4068).
2. (S)-2-Acetolactate <=> 3-Hydroxy-3-methyl-2-oxobutanoic acid (R05071, EC 1.1.1.86). Catalysed by ketol-acid reductoisomerase: ilvC (ECW_m4073).
3. 3-Hydroxy-3-methyl-2-oxobutanoic acid => (R)-2,3-Dihydroxy-3-methylbutanoate. (R)-2,3-Dihydroxy-3-methylbutanoate + NADP+ <=> 3-Hydroxy-3-methyl-2-oxobutanoic acid + NADPH + H+ (R04440, EC 1.1.1.86). Catalysed by ketol-acid reductoisomerase: ilvC.
Alternative to steps 2-3: (S)-2-Acetolactate => (R)-2,3-Dihydroxy-3-methylbutanoate. (R)-2,3-Dihydroxy-3-methylbutanoate + NADP+ <=> (S)-2-Acetolactate + NADPH + H+ (R04439, EC 1.1.1.86). Catalysed by ketol-acid reductoisomerase: ilvC.
4. (R)-2,3-Dihydroxy-3-methylbutanoate <=> 3-Methyl-2-oxobutanoic acid. (R)-2,3-Dihydroxy-3-methylbutanoate <=> 3-Methyl-2-oxobutanoic acid + H2O (R04441, EC 4.2.1.9). Catalysed by dihydroxy-acid dehydratase: ilvD (ECW_m4070).
5. 3-Methyl-2-oxobutanoic acid <=> L-Valine. L-Valine + 2-Oxoglutarate <=> 3-Methyl-2-oxobutanoic acid + L-Glutamate (R01214, EC 2.6.1.42). Catalysed by branched-chain amino acid aminotransferase: ilvE (ECW_m4069).
6. New starting compound: 2-Oxobutanoate <=> (S)-2-Aceto-2-hydroxybutanoate. Pyruvate + 2-Oxobutanoate <=> (S)-2-Aceto-2-hydroxybutanoate + CO2 (R08648, EC 2.2.1.6). Catalysed by acetolactate synthase I/II/III large subunit: ilvI, ilvB, ilvG; acetolactate synthase I/III small subunit: ilvH, ilvN; acetolactate synthase II small subunit: ilvM.
7. (S)-2-Aceto-2-hydroxybutanoate <=> (R)-3-Hydroxy-3-methyl-2-oxopentanoate (R05069, EC 1.1.1.86). Catalysed by ketol-acid reductoisomerase: ilvC.
8. (R)-3-Hydroxy-3-methyl-2-oxopentanoate => (R)-2,3-Dihydroxy-3-methylpentanoate. (R)-2,3-Dihydroxy-3-methylpentanoate + NADP+ <=> (R)-3-Hydroxy-3-methyl-2-oxopentanoate + NADPH + H+ (R05068, EC 1.1.1.86). Catalysed by ketol-acid reductoisomerase: ilvC.
9. (R)-2,3-Dihydroxy-3-methylpentanoate <=> (S)-3-Methyl-2-oxopentanoic acid. (R)-2,3-Dihydroxy-3-methylpentanoate <=> (S)-3-Methyl-2-oxopentanoic acid + H2O (R05070, EC 4.2.1.9). Catalysed by dihydroxy-acid dehydratase: ilvD.
10. (S)-3-Methyl-2-oxopentanoic acid <=> L-Isoleucine. L-Isoleucine + 2-Oxoglutarate <=> (S)-3-Methyl-2-oxopentanoic acid + L-Glutamate (R02199, EC 2.6.1.42). Catalysed by branched-chain amino acid aminotransferase: ilvE.

Reaction sequence 8
1. L-Glutamate <=> L-Glutamyl-tRNA(Glu). tRNA(Glu) + L-Glutamate + ATP <=> L-Glutamyl-tRNA(Glu) + Diphosphate + AMP (R05578, EC 6.1.1.17). Catalysed by glutamyl-tRNA synthetase: gltX (ECW_m2631).
2. L-Glutamyl-tRNA(Glu) <=> (S)-4-Amino-5-oxopentanoate. L-Glutamyl-tRNA(Glu) + NADPH + H+ <=> (S)-4-Amino-5-oxopentanoate + tRNA(Glu) + NADP+ (R04109, EC 1.2.1.70). Catalysed by glutamyl-tRNA reductase: hemA (ECW_m1296).
3. (S)-4-Amino-5-oxopentanoate <=> 5-Aminolevulinate. 5-Aminolevulinate <=> (S)-4-Amino-5-oxopentanoate (R02272, EC 5.4.3.8). Catalysed by glutamate-1-semialdehyde 2,1-aminomutase: hemL (ECW_m0151).
4. 5-Aminolevulinate <=> Porphobilinogen. 2 5-Aminolevulinate <=> Porphobilinogen + 2 H2O (R00036, EC 4.2.1.24). Catalysed by porphobilinogen synthase: hemB (ECW_m0443).
5. Porphobilinogen <=> Hydroxymethylbilane. 4 Porphobilinogen + H2O <=> Hydroxymethylbilane + 4 Ammonia (R00084, EC 2.5.1.61). Catalysed by hydroxymethylbilane synthase: hemC (ECW_m4106).
6. Hydroxymethylbilane <=> Uroporphyrinogen III. Hydroxymethylbilane <=> Uroporphyrinogen III + H2O (R03165, EC 4.2.1.75). Catalysed by uroporphyrinogen-III synthase: hemD (ECW_m4105).
7. Uroporphyrinogen III <=> Coproporphyrinogen III. Uroporphyrinogen III <=> Coproporphyrinogen III + 4 CO2 (R03197, EC 4.1.1.37). Catalysed by uroporphyrinogen decarboxylase: hemE (ECW_m4356).
8. Coproporphyrinogen III <=> Protoporphyrinogen IX. Coproporphyrinogen III + Oxygen <=> Protoporphyrinogen IX + 2 CO2 + 2 H2O (R03220, EC 1.3.3.3). Catalysed by coproporphyrinogen III oxidase: hemF (ECW_m2664). Alternatively: Coproporphyrinogen III + 2 S-Adenosyl-L-methionine <=> Protoporphyrinogen IX + 2 CO2 + 2 L-Methionine + 2 5'-Deoxyadenosine (R06895, EC 1.3.98.3). Catalysed by oxygen-independent coproporphyrinogen III oxidase: hemN (ECW_m4169).
9. Protoporphyrinogen IX <=> Protoporphyrin. Protoporphyrinogen IX + 3 Quinone <=> Protoporphyrin + 3 Hydroquinone (R09489, EC 1.3.5.3). Catalysed by menaquinone-dependent protoporphyrinogen oxidase: hemG (ECW_m4150).
10. Protoporphyrin <=> Heme. Protoporphyrin + Fe2+ <=> Heme + 2 H+ (R00310, EC 4.98.1.1). Catalysed by protoporphyrin/coproporphyrin ferrochelatase: hemH (ECW_m0547).

Reaction sequence 9
1. 5-Phospho-alpha-D-ribose 1-diphosphate <=> 1-(5-Phospho-D-ribosyl)-ATP. 1-(5-Phospho-D-ribosyl)-ATP + Diphosphate <=> ATP + 5-Phospho-alpha-D-ribose 1-diphosphate (R01071, EC 2.4.2.17). Catalysed by ATP phosphoribosyltransferase: hisG (ECW_m2179).
2. 1-(5-Phospho-D-ribosyl)-ATP <=> Phosphoribosyl-AMP. 1-(5-Phospho-D-ribosyl)-ATP + H2O <=> Phosphoribosyl-AMP + Diphosphate (R04035, EC 3.6.1.31). Catalysed by phosphoribosyl-AMP cyclohydrolase / phosphoribosyl-ATP pyrophosphohydrolase: hisI (ECW_m2186).
3. Phosphoribosyl-AMP <=> 5-(5-Phospho-D-ribosylaminoformimino)-1-(5-phosphoribosyl)-imidazole-4-carboxamide. Phosphoribosyl-AMP + H2O <=> 5-(5-Phospho-D-ribosylaminoformimino)-1-(5-phosphoribosyl)-imidazole-4-carboxamide (R04037, EC 3.5.4.19). Catalysed by phosphoribosyl-AMP cyclohydrolase / phosphoribosyl-ATP pyrophosphohydrolase: hisI.
4. 5-(5-Phospho-D-ribosylaminoformimino)-1-(5-phosphoribosyl)-imidazole-4-carboxamide <=> N-(5'-Phospho-D-1'-ribulosylformimino)-5-amino-1-(5''-phospho-D-ribosyl)-4-imidazolecarboxamide (R04640, EC 5.3.1.16). Catalysed by phosphoribosylformimino-5-aminoimidazole carboxamide ribotide isomerase: hisA (ECW_m2184).
5. N-(5'-Phospho-D-1'-ribulosylformimino)-5-amino-1-(5''-phospho-D-ribosyl)-4-imidazolecarboxamide <=> D-erythro-1-(Imidazol-4-yl)glycerol 3-phosphate. N-(5'-Phospho-D-1'-ribulosylformimino)-5-amino-1-(5''-phospho-D-ribosyl)-4-imidazolecarboxamide + L-Glutamine <=> D-erythro-1-(Imidazol-4-yl)glycerol 3-phosphate + 1-(5'-Phosphoribosyl)-5-amino-4-imidazolecarboxamide + L-Glutamate (R04558, EC 4.3.2.10). Catalysed by imidazole glycerol-phosphate synthase subunit HisF: hisF (ECW_m2185); imidazole glycerol-phosphate synthase subunit HisH: hisH (ECW_m2183).
6. D-erythro-1-(Imidazol-4-yl)glycerol 3-phosphate <=> 3-(Imidazol-4-yl)-2-oxopropyl phosphate. D-erythro-1-(Imidazol-4-yl)glycerol 3-phosphate <=> 3-(Imidazol-4-yl)-2-oxopropyl phosphate + H2O (R03457, EC 4.2.1.19). Catalysed by imidazoleglycerol-phosphate dehydratase / histidinol-phosphatase: hisB (ECW_m2182).
7. 3-(Imidazol-4-yl)-2-oxopropyl phosphate <=> L-Histidinol phosphate. L-Histidinol phosphate + 2-Oxoglutarate <=> 3-(Imidazol-4-yl)-2-oxopropyl phosphate + L-Glutamate (R03243, EC 2.6.1.9). Catalysed by histidinol-phosphate aminotransferase: hisC (ECW_m2181).
8. L-Histidinol phosphate <=> L-Histidinol. L-Histidinol phosphate + H2O <=> L-Histidinol + Orthophosphate (R03013, EC 3.1.3.15). Catalysed by imidazoleglycerol-phosphate dehydratase / histidinol-phosphatase: hisB.
9. L-Histidinol <=> L-Histidinal. L-Histidinol + NAD+ <=> L-Histidinal + NADH + H+ (R03012, EC 1.1.1.23). Catalysed by histidinol dehydrogenase: hisD (ECW_m2180).
10. L-Histidinal <=> L-Histidine. L-Histidinal + H2O + NAD+ <=> L-Histidine + NADH + H+ (R01163, EC 1.1.1.23). Catalysed by histidinol dehydrogenase: hisD.

Reaction sequence 10
1. UDP-N-acetyl-alpha-D-glucosamine <=> UDP-3-O-(3-hydroxytetradecanoyl)-N-acetylglucosamine. (3R)-3-Hydroxytetradecanoyl-[acyl-carrier protein] + UDP-N-acetyl-alpha-D-glucosamine <=> Acyl-carrier protein + UDP-3-O-(3-hydroxytetradecanoyl)-N-acetylglucosamine (R04567, EC 2.3.1.129). Catalysed by UDP-N-acetylglucosamine acyltransferase: lpxA (ECW_m0177).
2. UDP-3-O-(3-hydroxytetradecanoyl)-N-acetylglucosamine <=> UDP-3-O-(3-hydroxytetradecanoyl)-D-glucosamine. UDP-3-O-(3-hydroxytetradecanoyl)-N-acetylglucosamine + H2O <=> UDP-3-O-(3-hydroxytetradecanoyl)-D-glucosamine + Acetate (R04587, EC 3.5.1.108). Catalysed by UDP-3-O-[3-hydroxymyristoyl] N-acetylglucosamine deacetylase: lpxC (ECW_m0095).
3. UDP-3-O-(3-hydroxytetradecanoyl)-D-glucosamine <=> UDP-2,3-bis(3-hydroxytetradecanoyl)glucosamine. UDP-3-O-(3-hydroxytetradecanoyl)-D-glucosamine + (3R)-3-Hydroxytetradecanoyl-[acyl-carrier protein] <=> UDP-2,3-bis(3-hydroxytetradecanoyl)glucosamine + Acyl-carrier protein (R04550, EC 2.3.1.191). Catalysed by UDP-3-O-[3-hydroxymyristoyl] glucosamine N-acyltransferase: lpxD (ECW_m0175).
4. UDP-2,3-bis(3-hydroxytetradecanoyl)glucosamine <=> Lipid X. UDP-2,3-bis(3-hydroxytetradecanoyl)glucosamine + H2O <=> UMP + Lipid X (R04549, EC 3.6.1.54). Catalysed by UDP-2,3-diacylglucosamine hydrolase: lpxH (ECW_m0595).
5. UDP-2,3-bis(3-hydroxytetradecanoyl)glucosamine + Lipid X <=> Lipid A disaccharide. UDP-2,3-bis(3-hydroxytetradecanoyl)glucosamine + Lipid X <=> UDP + Lipid A disaccharide (R04606, EC 2.4.1.182). Catalysed by lipid-A-disaccharide synthase: lpxB (ECW_m0178).
6. Lipid A disaccharide <=> 2,3,2'3'-Tetrakis(3-hydroxytetradecanoyl)-D-glucosaminyl-1,6-beta-D-glucosamine 1,4'-bisphosphate. ATP + Lipid A disaccharide <=> ADP + 2,3,2'3'-Tetrakis(3-hydroxytetradecanoyl)-D-glucosaminyl-1,6-beta-D-glucosamine 1,4'-bisphosphate (R04657, EC 2.7.1.130). Catalysed by tetraacyldisaccharide 4'-kinase: lpxK (ECW_m1025).
7. 2,3,2'3'-Tetrakis(3-hydroxytetradecanoyl)-D-glucosaminyl-1,6-beta-D-glucosamine 1,4'-bisphosphate <=> 3-Deoxy-D-manno-octulosonyl-lipid IV(A). 2,3,2'3'-Tetrakis(3-hydroxytetradecanoyl)-D-glucosaminyl-1,6-beta-D-glucosamine 1,4'-bisphosphate + CMP-3-deoxy-D-manno-octulosonate <=> 3-Deoxy-D-manno-octulosonyl-lipid IV(A) + CMP (R04658, EC 2.4.99.12). Catalysed by 3-deoxy-D-manno-octulosonic-acid transferase: waaA (ECW_m3909).
8. 3-Deoxy-D-manno-octulosonyl-lipid IV(A) <=> KDO2-lipid IVA. 3-Deoxy-D-manno-octulosonyl-lipid IV(A) + CMP-3-deoxy-D-manno-octulosonate <=> KDO2-lipid IVA + CMP (R05074, EC 2.4.99.13). Catalysed by 3-deoxy-D-manno-octulosonic-acid transferase: waaA.
9. KDO2-lipid IVA <=> Lauroyl-KDO2-lipid IV(A). Dodecanoyl-[acyl-carrier protein] + KDO2-lipid IVA <=> Lauroyl-KDO2-lipid IV(A) + Acyl-carrier protein (R05146, EC 2.3.1.241). Catalysed by Kdo2-lipid IVA lauroyltransferase/acyltransferase: lpxL (ECW_m1161).
10. Lauroyl-KDO2-lipid IV(A) <=> KDO2-lipid A. Tetradecanoyl-[acp] + Lauroyl-KDO2-lipid IV(A) <=> KDO2-lipid A + Acyl-carrier protein (R05075, EC 2.3.1.243). Catalysed by lauroyl-Kdo2-lipid IVA myristoyltransferase: lpxM (ECW_m2030).

Reaction sequence 11
1. alpha-D-Glucose <=> alpha-D-Glucose 6-phosphate. ATP + alpha-D-Glucose <=> ADP + alpha-D-Glucose 6-phosphate (R01786, EC 2.7.1.2). Catalysed by glucokinase: glk (ECW_m2621).
2. alpha-D-Glucose 6-phosphate <=> D-Fructose 6-phosphate. Reaction R13199 (pgi), as in step 9 of reaction sequence 6.
3. D-Fructose 6-phosphate <=> D-Fructose 1,6-bisphosphate. ATP + D-Fructose 6-phosphate <=> ADP + D-Fructose 1,6-bisphosphate (R00756, EC 2.7.1.11). Catalysed by 6-phosphofructokinase 1: pfkA (ECW_m4268); 6-phosphofructokinase 2: pfkB (ECW_m1892).
4. D-Fructose 1,6-bisphosphate <=> Glycerone phosphate + D-Glyceraldehyde 3-phosphate (R01068, EC 4.1.2.13). Catalysed by fructose-bisphosphate aldolase, class II: fbaA (ECW_m3180); fructose-bisphosphate aldolase, class I: fbaB (ECW_m2298).
5. Glycerone phosphate <=> D-Glyceraldehyde 3-phosphate. D-Glyceraldehyde 3-phosphate <=> Glycerone phosphate (R01015, EC 5.3.1.1). Catalysed by triosephosphate isomerase (TIM): tpiA (ECW_m4271).
6. D-Glyceraldehyde 3-phosphate <=> 3-Phospho-D-glyceroyl phosphate. D-Glyceraldehyde 3-phosphate + Orthophosphate + NAD+ <=> 3-Phospho-D-glyceroyl phosphate + NADH + H+ (R01061, EC 1.2.1.12). Catalysed by glyceraldehyde 3-phosphate dehydrogenase (phosphorylating): gapC (ECW_m1545), gapA (ECW_m1948).
7. 3-Phospho-D-glyceroyl phosphate <=> 3-Phospho-D-glycerate. ATP + 3-Phospho-D-glycerate <=> ADP + 3-Phospho-D-glyceroyl phosphate (R01512, EC 2.7.2.3). Catalysed by phosphoglycerate kinase: pgk (ECW_m3181).
8. 3-Phospho-D-glycerate <=> 2-Phospho-D-glycerate. 2-Phospho-D-glycerate <=> 3-Phospho-D-glycerate (R01518, EC 5.4.2.11, 5.4.2.12). Catalysed by 2,3-bisphosphoglycerate-dependent phosphoglycerate mutase: gpmA (ECW_m0810); 2,3-bisphosphoglycerate-independent phosphoglycerate mutase: gpmM (ECW_m3891); 2,3-bisphosphoglycerate-dependent phosphoglycerate mutase: ytjC (ECW_m4757).
9. 2-Phospho-D-glycerate <=> Phosphoenolpyruvate. 2-Phospho-D-glycerate <=> Phosphoenolpyruvate + H2O (R00658, EC 4.2.1.11). Catalysed by enolase 1/2/3: eno (ECW_m2988).
10. Phosphoenolpyruvate <=> Pyruvate. ATP + Pyruvate <=> ADP + Phosphoenolpyruvate (R00200, EC 2.7.1.40). Catalysed by pyruvate kinase: pykF (ECW_m1843), pykA (ECW_m2029).

Reaction sequence 12
1. L-Aspartate <=> 4-Phospho-L-aspartate. ATP + L-Aspartate <=> ADP + 4-Phospho-L-aspartate (R00480, EC 2.7.2.4). Catalysed by aspartate kinase: lysC (ECW_m4386); bifunctional aspartokinase / homoserine dehydrogenase 1: thrA (ECW_m0002); bifunctional aspartokinase / homoserine dehydrogenase 2: metL (ECW_m4297).
2. 4-Phospho-L-aspartate <=> L-Aspartate 4-semialdehyde. L-Aspartate 4-semialdehyde + Orthophosphate + NADP+ <=> 4-Phospho-L-aspartate + NADPH + H+ (R02291, EC 1.2.1.11). Catalysed by aspartate-semialdehyde dehydrogenase: asd (ECW_m3693).
3. L-Aspartate 4-semialdehyde <=> (2S,4S)-4-Hydroxy-2,3,4,5-tetrahydrodipicolinate. L-Aspartate 4-semialdehyde + Pyruvate <=> (2S,4S)-4-Hydroxy-2,3,4,5-tetrahydrodipicolinate + H2O (R10147, EC 4.3.3.7). Catalysed by 4-hydroxy-tetrahydrodipicolinate synthase: dapA (ECW_m2701).
4. (2S,4S)-4-Hydroxy-2,3,4,5-tetrahydrodipicolinate <=> 2,3,4,5-Tetrahydrodipicolinate. 2,3,4,5-Tetrahydrodipicolinate + NAD+ + H2O <=> (2S,4S)-4-Hydroxy-2,3,4,5-tetrahydrodipicolinate + NADH + H+ (R04198, EC 1.17.1.8). Catalysed by 4-hydroxy-tetrahydrodipicolinate reductase: dapB (ECW_m0030). Alternatively: 2,3,4,5-Tetrahydrodipicolinate + NADP+ + H2O <=> (2S,4S)-4-Hydroxy-2,3,4,5-tetrahydrodipicolinate + NADPH + H+ (R04199, EC 1.17.1.8). Catalysed by 4-hydroxy-tetrahydrodipicolinate reductase: dapB.
5. 2,3,4,5-Tetrahydrodipicolinate <=> N-Succinyl-2-L-amino-6-oxoheptanedioate. Succinyl-CoA + 2,3,4,5-Tetrahydrodipicolinate + H2O <=> CoA + N-Succinyl-2-L-amino-6-oxoheptanedioate (R04365, EC 2.3.1.117). Catalysed by 2,3,4,5-tetrahydropyridine-2,6-dicarboxylate N-succinyltransferase: dapD (ECW_m0161).
6. N-Succinyl-2-L-amino-6-oxoheptanedioate <=> N-Succinyl-LL-2,6-diaminoheptanedioate. N-Succinyl-LL-2,6-diaminoheptanedioate + 2-Oxoglutarate <=> N-Succinyl-2-L-amino-6-oxoheptanedioate + L-Glutamate (R04475, EC 2.6.1.17). Catalysed by acetylornithine/N-succinyldiaminopimelate aminotransferase: argD (ECW_m3615).
7. N-Succinyl-LL-2,6-diaminoheptanedioate <=> LL-2,6-Diaminoheptanedioate. N-Succinyl-LL-2,6-diaminoheptanedioate + H2O <=> Succinate + LL-2,6-Diaminoheptanedioate (R02734, EC 3.5.1.18). Catalysed by succinyl-diaminopimelate desuccinylase: dapE (ECW_m2691).
8. LL-2,6-Diaminoheptanedioate <=> meso-2,6-Diaminoheptanedioate (R02735, EC 5.1.1.7). Catalysed by diaminopimelate epimerase: dapF (ECW_m4110).
9. meso-2,6-Diaminoheptanedioate <=> L-Lysine. meso-2,6-Diaminoheptanedioate <=> L-Lysine + CO2 (R00451, EC 4.1.1.20). Catalysed by diaminopimelate decarboxylase: lysA (ECW_m3083).

Reaction sequence 13 (genes listed for only part of it)
1. L-Aspartate <=> 4-Phospho-L-aspartate. Reaction R00480 (lysC, thrA, metL), as in step 1 of reaction sequence 12.
2. 4-Phospho-L-aspartate <=> L-Aspartate 4-semialdehyde. Reaction R02291 (asd), as in step 2 of reaction sequence 12.
3. L-Aspartate 4-semialdehyde <=> L-Homoserine. L-Homoserine + NAD+ <=> L-Aspartate 4-semialdehyde + NADH + H+ (R01773, EC 1.1.1.3). Catalysed by bifunctional aspartokinase / homoserine dehydrogenase 1: thrA; bifunctional aspartokinase / homoserine dehydrogenase 2: metL. Alternatively: L-Homoserine + NADP+ <=> L-Aspartate 4-semialdehyde + NADPH + H+ (R01775, EC 1.1.1.3). Catalysed by bifunctional aspartokinase / homoserine dehydrogenase 1: thrA; bifunctional aspartokinase / homoserine dehydrogenase 2: metL.
4. L-Homoserine <=> O-Succinyl-L-homoserine. Succinyl-CoA + L-Homoserine <=> CoA + O-Succinyl-L-homoserine (R01777, EC 2.3.1.46). Catalysed by homoserine O-succinyltransferase/O-acetyltransferase: metA (ECW_m4372).
5. O-Succinyl-L-homoserine <=> L-Cystathionine. O-Succinyl-L-homoserine + L-Cysteine <=> L-Cystathionine + Succinate (R03260, EC 2.5.1.48). Catalysed by cystathionine gamma-synthase: metB (ECW_m4296).
6. From the product of step 3: L-Homoserine <=> O-Phospho-L-homoserine. ATP + L-Homoserine <=> ADP + O-Phospho-L-homoserine (R01771, EC 2.7.1.39). Catalysed by homoserine kinase: thrB (ECW_m0003).
7. O-Phospho-L-homoserine <=> L-Cystathionine. Reaction R13363. No gene is listed for this step.
8. L-Cystathionine <=> L-Homocysteine. L-Cystathionine + H2O <=> L-Homocysteine + Ammonia + Pyruvate (R01286, EC 4.4.1.13). Catalysed by cysteine-S-conjugate beta-lyase: metC (ECW_m3279); cysteine-S-conjugate beta-lyase: malY (ECW_m1788).
9. L-Homocysteine <=> L-Methionine. 5-Methyltetrahydrofolate + L-Homocysteine <=> Tetrahydrofolate + L-Methionine (R00946, EC 2.1.1.13). Catalysed by 5-methyltetrahydrofolate--homocysteine methyltransferase: metH (ECW_m4378). Alternatively: 5-Methyltetrahydropteroyltri-L-glutamate + L-Homocysteine <=> Tetrahydropteroyltri-L-glutamate + L-Methionine (R04405, EC 2.1.1.14). Catalysed by 5-methyltetrahydropteroyltriglutamate--homocysteine methyltransferase: metE (ECW_m4131).

Reaction sequence 14
1. Malonyl-[acyl-carrier protein] <=> Malonyl-[acp] methyl ester. S-Adenosyl-L-methionine + Malonyl-[acyl-carrier protein] <=> S-Adenosyl-L-homocysteine + Malonyl-[acp] methyl ester (R09543, EC 2.1.1.197). Catalysed by malonyl-CoA O-methyltransferase: bioC (ECW_m0832).
2. Malonyl-[acp] methyl ester <=> 3-Ketoglutaryl-[acp] methyl ester. Malonyl-[acp] methyl ester + Malonyl-[acyl-carrier protein] <=> 3-Ketoglutaryl-[acp] methyl ester + CO2 + Acyl-carrier protein (R10115, EC 2.3.1.179, 2.3.1.41). Catalysed by 3-oxoacyl-[acyl-carrier-protein] synthase I: fabB; 3-oxoacyl-[acyl-carrier-protein] synthase II: fabF.
3. 3-Ketoglutaryl-[acp] methyl ester <=> 3-Hydroxyglutaryl-[acp] methyl ester. 3-Ketoglutaryl-[acp] methyl ester + NADPH + H+ <=> 3-Hydroxyglutaryl-[acp] methyl ester + NADP+ (R10116, EC 1.1.1.100). Catalysed by 3-oxoacyl-[acyl-carrier protein] reductase: fabG.
4. 3-Hydroxyglutaryl-[acp] methyl ester <=> Enoylglutaryl-[acp] methyl ester. 3-Hydroxyglutaryl-[acp] methyl ester <=> Enoylglutaryl-[acp] methyl ester + H2O (R10117, EC 4.2.1.59). Catalysed by 3-hydroxyacyl-[acyl-carrier-protein] dehydratase: fabZ.
5. Enoylglutaryl-[acp] methyl ester <=> Glutaryl-[acp] methyl ester. Enoylglutaryl-[acp] methyl ester + NADPH + H+ <=> Glutaryl-[acp] methyl ester + NADP+ (R10118, EC 1.3.1.10). Catalysed by enoyl-[acyl-carrier protein] reductase I: fabI.
6. Glutaryl-[acp] methyl ester <=> 3-Ketopimeloyl-[acp] methyl ester. Glutaryl-[acp] methyl ester + Malonyl-[acyl-carrier protein] <=> 3-Ketopimeloyl-[acp] methyl ester + CO2 + Acyl-carrier protein (R10119, EC 2.3.1.179, 2.3.1.41). Catalysed by 3-oxoacyl-[acyl-carrier-protein] synthase I: fabB; 3-oxoacyl-[acyl-carrier-protein] synthase II: fabF.
7. 3-Ketopimeloyl-[acp] methyl ester <=> 3-Hydroxypimeloyl-[acp] methyl ester. 3-Ketopimeloyl-[acp] methyl ester + NADPH + H+ <=> 3-Hydroxypimeloyl-[acp] methyl ester + NADP+ (R10120, EC 1.1.1.100). Catalysed by 3-oxoacyl-[acyl-carrier protein] reductase: fabG.
8. 3-Hydroxypimeloyl-[acp] methyl ester <=> Enoylpimeloyl-[acp] methyl ester. 3-Hydroxypimeloyl-[acp] methyl ester <=> Enoylpimeloyl-[acp] methyl ester + H2O (R10121, EC 4.2.1.59). Catalysed by 3-hydroxyacyl-[acyl-carrier-protein] dehydratase: fabZ.
9. Enoylpimeloyl-[acp] methyl ester <=> Pimeloyl-[acyl-carrier protein] methyl ester. Enoylpimeloyl-[acp] methyl ester + NADPH + H+ <=> Pimeloyl-[acyl-carrier protein] methyl ester + NADP+ (R10122, EC 1.3.1.10). Catalysed by enoyl-[acyl-carrier protein] reductase I: fabI.
10. Pimeloyl-[acyl-carrier protein] methyl ester <=> Pimeloyl-[acyl-carrier protein]. Pimeloyl-[acyl-carrier protein] methyl ester + H2O <=> Pimeloyl-[acyl-carrier protein] + Methanol (R09725, EC 3.1.1.85). Catalysed by pimeloyl-[acyl-carrier protein] methyl ester esterase: bioH (ECW_m3670).

Reaction sequence 15
1. GTP <=> 2,5-Diamino-6-(5-phospho-D-ribosylamino)pyrimidin-4(3H)-one. GTP + 4 H2O <=> Formate + 2,5-Diamino-6-(5-phospho-D-ribosylamino)pyrimidin-4(3H)-one + 2 Orthophosphate (R00425, EC 3.5.4.25). Catalysed by GTP cyclohydrolase II: ribA (ECW_m1371).
2. 2,5-Diamino-6-(5-phospho-D-ribosylamino)pyrimidin-4(3H)-one <=> 5-Amino-6-(5'-phosphoribosylamino)uracil. 2,5-Diamino-6-(5-phospho-D-ribosylamino)pyrimidin-4(3H)-one + H2O <=> 5-Amino-6-(5'-phosphoribosylamino)uracil + Ammonia (R03459, EC 3.5.4.26). Catalysed by diaminohydroxyphosphoribosylaminopyrimidine deaminase / 5-amino-6-(5-phosphoribosylamino)uracil reductase: ribD (ECW_m0483).
3. 5-Amino-6-(5'-phosphoribosylamino)uracil <=> 5-Amino-6-(5'-phospho-D-ribitylamino)uracil. 5-Amino-6-(5'-phospho-D-ribitylamino)uracil + NADP+ <=> 5-Amino-6-(5'-phosphoribosylamino)uracil + NADPH + H+ (R03458, EC 1.1.1.193). Catalysed by diaminohydroxyphosphoribosylaminopyrimidine deaminase / 5-amino-6-(5-phosphoribosylamino)uracil reductase: ribD.
4. 5-Amino-6-(5'-phospho-D-ribitylamino)uracil <=> 5-Amino-6-(1-D-ribitylamino)uracil. 5-Amino-6-(5'-phospho-D-ribitylamino)uracil + H2O <=> 5-Amino-6-(1-D-ribitylamino)uracil + Orthophosphate (R07280, EC 3.1.3.104). Catalysed by FMN hydrolase / 5-amino-6-(5-phospho-D-ribitylamino)uracil phosphatase: ybjI (ECW_m0902); FMN hydrolase / 5-amino-6-(5-phospho-D-ribitylamino)uracil phosphatase: yigB (ECW_m4113).
5. New starting compound: D-Ribulose 5-phosphate <=> L-3,4-Dihydroxybutan-2-one 4-phosphate. D-Ribulose 5-phosphate <=> L-3,4-Dihydroxybutan-2-one 4-phosphate + Formate (R07281, EC 4.1.99.12). Catalysed by 3,4-dihydroxy 2-butanone 4-phosphate synthase: ribB (ECW_m3307).
6. 5-Amino-6-(1-D-ribitylamino)uracil + L-3,4-Dihydroxybutan-2-one 4-phosphate <=> 6,7-Dimethyl-8-(D-ribityl)lumazine. 5-Amino-6-(1-D-ribitylamino)uracil + L-3,4-Dihydroxybutan-2-one 4-phosphate <=> 6,7-Dimethyl-8-(D-ribityl)lumazine + 2 H2O + Orthophosphate (R04457, EC 2.5.1.78). Catalysed by 6,7-dimethyl-8-ribityllumazine synthase: ribE (ECW_m0484).
7. 6,7-Dimethyl-8-(D-ribityl)lumazine <=> Riboflavin. 2 6,7-Dimethyl-8-(D-ribityl)lumazine <=> Riboflavin + 5-Amino-6-(1-D-ribitylamino)uracil (R00066, EC 2.5.1.9). Catalysed by riboflavin synthase: ribC (ECW_m1829).
8. Riboflavin <=> FMN. ATP + Riboflavin <=> ADP + FMN (R00549, EC 2.7.1.26). Catalysed by riboflavin kinase / FMN adenylyltransferase: ribF (ECW_m0024).
9. FMN <=> FAD. ATP + FMN <=> Diphosphate + FAD (R00161, EC 2.7.7.2). Catalysed by riboflavin kinase / FMN adenylyltransferase: ribF.

Reaction sequence 16
1. Chorismate <=> Isochorismate (R01717, EC 5.4.4.2). Catalysed by isochorismate synthase: entC (ECW_m0648); menaquinone-specific isochorismate synthase: menF (ECW_m2457).
2. Isochorismate <=> 2-Succinyl-5-enolpyruvyl-6-hydroxy-3-cyclohexene-1-carboxylate. Isochorismate + 2-Oxoglutarate <=> 2-Succinyl-5-enolpyruvyl-6-hydroxy-3-cyclohexene-1-carboxylate + CO2 (R08165, EC 2.2.1.9). Catalysed by 2-succinyl-5-enolpyruvyl-6-hydroxy-3-cyclohexene-1-carboxylate synthase: menD (ECW_m2456).
3. 2-Succinyl-5-enolpyruvyl-6-hydroxy-3-cyclohexene-1-carboxylate <=> (1R,6R)-6-Hydroxy-2-succinylcyclohexa-2,4-diene-1-carboxylate. 2-Succinyl-5-enolpyruvyl-6-hydroxy-3-cyclohexene-1-carboxylate <=> (1R,6R)-6-Hydroxy-2-succinylcyclohexa-2,4-diene-1-carboxylate + Pyruvate (R08166, EC 4.2.99.20). Catalysed by 2-succinyl-6-hydroxy-2,4-cyclohexadiene-1-carboxylate synthase: yfbB (ECW_m2455).
4. (1R,6R)-6-Hydroxy-2-succinylcyclohexa-2,4-diene-1-carboxylate <=> 2-Succinylbenzoate. 2-Succinylbenzoate + H2O <=> (1R,6R)-6-Hydroxy-2-succinylcyclohexa-2,4-diene-1-carboxylate (R04031, EC 4.2.1.113). Catalysed by o-succinylbenzoate synthase: menC (ECW_m2453).
5. 2-Succinylbenzoate <=> 2-Succinylbenzoyl-CoA. ATP + 2-Succinylbenzoate + CoA <=> AMP + Diphosphate + 2-Succinylbenzoyl-CoA (R04030, EC 6.2.1.26). Catalysed by o-succinylbenzoate---CoA ligase: menE (ECW_m2452).

Name of this pathway: Metabolic pathways - Escherichia coli W
KEGG pathway elw01100
